One subsystem of 1768.39 (emmamglass/ProbioticsAndWomensHealth), a genome-scale metabolic model of Mycobacterium kansasii: 17 reactions and 42 genes.
The model file names no subsystems; reactions are grouped by the subsystem or pathway that their identifiers have in BiGG, VMH, KEGG or MetaCyc, so a group may be only a fragment of its pathway.
The model names genes by KEGG entries, such as msa:Mycsm_06251. These are probably homologs, not this organism's own genes.

reaction | equation | compartment | EC | gene rule | PMID
Oxalate Decarboxylase | Oxalate + H+ => Formate + CO2 | cytosol | 4.1.1.2 | msa:Mycsm_06251 or mkn:MKAN_06580 or rpt:Rpal_1526 | -
Nad+ Oxidoreductase | NAD + Formate => NADH + CO2 | cytosol | 1.17.1.9, 1.2.1.2 | aak:AA2016_5392 or mkn:MKAN_13230 or ttr:Tter_1538 or mkn:MKAN_13225 or msm:MSMEG_3521 or tmz:Tmz1t_2822 or mkn:MKAN_13235 | -
Formyltetrahydrofolate Hydrolase | H2O + 10-Formyltetrahydrofolate <=> Formate + H+ + Tetrahydrofolate | cytosol | 3.5.1.10 | mkn:MKAN_23825 | -
Aminomethyltransferase | NAD + Glycine + Tetrahydrofolate <=> NADH + CO2 + NH3 + 5-10-Methylenetetrahydrofolate | cytosol | 1.4.4.2, 1.8.1.4, 2.1.2.10 | mkn:MKAN_02970 or nbr:O3I_019205 or mmas:MYMAC_006077 or mkn:MKAN_00380 or sacc:EYD13_11790 or des:DSOUD_2790 or mkn:MKAN_18225 or mkn:MKAN_00345 or cap:CLDAP_39200 | -
(2S)-ethylmalonyl-CoA epimerase | Ethylmalonyl-CoA <=> (2R)-ethylmalonyl-CoA | cytosol | 5.1.99.1 | mkn:MKAN_06270 | -
CAT | 2 H2O2 => 2 H2O + O2 | cytosol | 1.11.1.21, 1.11.1.6 | sen:SACE_3861 or mkn:MKAN_15925 or mkn:MKAN_13345 or rsa:RSal33209_0845 | -
ICL | D-threo-Isocitric acid <=> Succinate + Glyoxalate | cytosol | 4.1.3.1 | mkn:MKAN_18250 or mkn:MKAN_00955 | -
Glycolate dehydrogenase (NAD) | NAD + Glycolate <=> NADH + Glyoxalate + H+ | cytosol | 1.1.1.26, 1.1.1.29, 1.1.99.14 | mkn:MKAN_16900 | -
Phosphoglycolate Phosphatase, Glyoxysomal | 2-Phosphoglycolate + H2O => Phosphate + Glycolate | cytosol | 3.1.3.18 | cgy:CGLY_10085 or mkn:MKAN_03260 | -
(S)-2-Hydroxy-Acid Oxidase | O2 + Glycolate => H2O2 + Glyoxalate | cytosol | 1.1.3.15 | mkn:MKAN_06760 or mkn:MKAN_03665 | -
(3R)-3-Hydroxybutanoyl-CoA hydro-lyase | (R)-3-Hydroxybutanoyl-CoA <=> H2O + Crotonyl-CoA | cytosol | 4.2.1.55 | dwd:DSCW_55620 or hoe:IMCC20628_00104 or mxa:MXAN_3019 or ibu:IB211_00613 or cap:CLDAP_25160 | -
tartrate dehydrogenase | Tartrate + NAD <=> Oxaloglycolate + NADH + H+ | cytosol | 1.1.1.93 | mkn:MKAN_11460 | -
meso-Tartaric acid:NAD+ oxidoreductase | meso-Tartrate + NAD <=> NADH + H+ + Oxaloglycolate | cytosol | 1.1.1.93 | mkn:MKAN_11460 | -
rxn03440 | L-erythro-3-Methylmalyl-CoA <=> H2O + Mesaconyl-CoA | cytosol | 4.2.1.148 | cyy:CPC19_06535 | -
Hydroxypyruvate Aldose-Ketose-Isomerase | Hydroxypyruvate <=> Tartronate semialdehyde | cytosol | 5.3.1.22 | hlm:DV707_03685 | -
Oxalate:CoA ligase (AMP-forming) | ATP + CoA + Oxalate => PPi + AMP + H+ + Oxalyl-CoA | cytosol | 6.2.1.8 | shy:SHJG_1066 | -
Oxalyl-Coa Carboxy-Lyase (Formyl-Coa-Forming) | Oxalyl-CoA + H+ => Formyl-CoA + CO2 | cytosol | 4.1.1.8 | mkn:MKAN_15830 | -

Genes: msa:Mycsm_06251, mkn:MKAN_06580, rpt:Rpal_1526, mkn:MKAN_06270, sen:SACE_3861, mkn:MKAN_15925, mkn:MKAN_13345, rsa:RSal33209_0845, mkn:MKAN_06760, mkn:MKAN_03665, mkn:MKAN_18250, mkn:MKAN_00955, mkn:MKAN_16900, mkn:MKAN_02970, nbr:O3I_019205, mmas:MYMAC_006077, mkn:MKAN_00380, sacc:EYD13_11790, des:DSOUD_2790, mkn:MKAN_18225, mkn:MKAN_00345, cap:CLDAP_39200, cgy:CGLY_10085, mkn:MKAN_03260, mkn:MKAN_15830, dwd:DSCW_55620, hoe:IMCC20628_00104, mxa:MXAN_3019, ibu:IB211_00613, cap:CLDAP_25160, aak:AA2016_5392, mkn:MKAN_13230, ttr:Tter_1538, mkn:MKAN_13225, msm:MSMEG_3521, tmz:Tmz1t_2822, mkn:MKAN_13235, mkn:MKAN_11460, mkn:MKAN_23825, cyy:CPC19_06535, hlm:DV707_03685, shy:SHJG_1066

Subsystem: Glyoxylate and dicarboxylate metabolism